One subsystem of Path2Models BMID000000142360, a genome-scale metabolic model of Bacillus cereus FRI-35: 27 reactions and 24 genes.
The model assigns no subsystems; reactions are grouped by the KEGG pathway of their KEGG reaction, so a group may be only a fragment of its pathway. Arrows are two-way because the pipeline did not curate directions.

reaction | equation | compartment | EC | gene rule | PMID
dihydrofolate:NAD+ oxidoreductase | H(+) + NADH(2-) + folate <-> dihydrofolate(2-) + NAD(+) | intracellular | 1.5.1.3 | BCK_23635 | -
5,6,7,8-tetrahydrofolate:NAD+ oxidoreductase | H(+) + NADH(2-) + dihydrofolate(2-) <-> (6S)-5,6,7,8-tetrahydrofolate + NAD(+) | intracellular | 1.5.1.3 | BCK_23635 | -
5,6,7,8-tetrahydrofolate:NAD+ oxidoreductase | 2 H(+) + 2 NADH(2-) + folate <-> (6S)-5,6,7,8-tetrahydrofolate + 2 NAD(+) | intracellular | 1.5.1.3 | BCK_23635 | -
5,6,7,8-tetrahydrofolate:NADP+ oxidoreductase | H(+) + dihydrofolate(2-) + NADPH <-> NADP(+) + (6S)-5,6,7,8-tetrahydrofolate | intracellular | 1.5.1.3 | BCK_23635 | -
dihydrofolate:NADP+ oxidoreductase | H(+) + NADPH + folate <-> dihydrofolate(2-) + NADP(+) | intracellular | 1.5.1.3 | BCK_23635 | -
7,8-dihydropteroate:L-glutamate ligase (ADP-forming) | H(+) + dihydrofolate(2-) + ADP + phosphate <-> ATP + L-glutamate + 7,8-dihydropteroate | intracellular | 6.3.2.12, 6.3.2.17 | BCK_12910 | -
2-amino-4-hydroxy-6-hydroxymethyl-7,8-dihydropteridine-diphosphate:4-aminobenzoate 2-amino-4-hydroxydihydropteridine-6-methenyltransferase | 2-Amino-4-hydroxy-6-hydroxymethyl-7,8-dihydropteridine diphosphate + 4-aminobenzoate <-> diphosphate(3-) + 7,8-dihydropteroate | intracellular | 2.5.1.15 | BCK_07515 | -
2-amino-4-hydroxy-6-hydroxymethyl-7,8-dihydropteridine:4-aminobenzoate 2-amino-4-hydroxydihydropteridine-6-methenyltransferase | H2O + 7,8-dihydropteroate <-> 4-aminobenzoate + 2-amino-6-(hydroxymethyl)-7,8-dihydropteridin-4-ol | intracellular | 2.5.1.15 | BCK_07515 | -
ATP:2-amino-4-hydroxy-6-hydroxymethyl-7,8-dihydropteridine 6'-pyrophosphotransferase | H(+) + 2-Amino-4-hydroxy-6-hydroxymethyl-7,8-dihydropteridine diphosphate + AMP <-> ATP + 2-amino-6-(hydroxymethyl)-7,8-dihydropteridin-4-ol | intracellular | 2.7.6.3 | BCK_07505 | -
2-amino-4-hydroxy-6-(D-erythro-1,2,3-trihydroxypropyl)-7,8-dihydropteridine glycolaldehyde-lyase | 7,8-dihydroneopterin <-> glycolaldehyde + 2-amino-6-(hydroxymethyl)-7,8-dihydropteridin-4-ol | intracellular | 4.1.2.25 | BCK_07510 | -
4-amino-4-deoxychorismate pyruvate-lyase | H(+) + pyruvate + 4-aminobenzoate <-> 4-amino-4-deoxychorismate(1-) | intracellular | 4.1.3.38 | BCK_07520 | -
chorismate:L-glutamine aminotransferase | chorismate(2-) + L-glutamine zwitterion <-> 4-amino-4-deoxychorismate(1-) + L-glutamate | intracellular | 2.6.1.85 | BCK_07530 | -
Tetrahydrofolyl-[Glu](n):L-glutamate gamma-ligase (ADP-forming) | Tetrahydrofolyl-[Glu](n) + ATP + L-glutamate <-> Tetrahydrofolyl-[Glu](n) + ADP + phosphate | intracellular | 6.3.2.17 | BCK_12910 | -
Tetrahydrofolate:L-glutamate gamma-ligase (ADP-forming) | ATP + (6S)-5,6,7,8-tetrahydrofolate + L-glutamate <-> a tetrahydrofolate-glutamate + ADP + phosphate | intracellular | 6.3.2.17 | BCK_12910 | -
GTP 8,9-lyase (cyclic pyranopterin monophosphate-forming) | H2O + GTP <-> diphosphate(3-) + cyclic pyranopterin monophosphate hydrate | intracellular | 4.1.99.18 | BCK_11555 or BCK_11565 or BCK_17415 or BCK_23965 | -
R09395 | cyclic pyranopterin monophosphate hydrate + 2 a sulfur acceptor <-> Molybdopterin | intracellular | - | BCK_11580 or BCK_11585 or BCK_17435 or BCK_17440 or BCK_23945 or BCK_23950 | -
5,6,7,8-tetrahydrofolate:NADP+ oxidoreductase | 2 H(+) + 2 NADPH + folate <-> 2 NADP(+) + (6S)-5,6,7,8-tetrahydrofolate | intracellular | 1.5.1.3 | BCK_23635 | -
7-aminomethyl-7-carbaguanine:NADP+ oxidoreductase | 3 H(+) + 7-cyano-7-deazaguanine + 2 NADPH <-> 7-ammoniomethyl-7-deazaguanine + 2 NADP(+) | intracellular | 1.7.1.13 | BCK_01665 | -
GTP 8,9-hydrolase | H(+) + H2O + GTP <-> Formamidopyrimidine nucleoside triphosphate | intracellular | 3.5.4.16 | BCK_00820 | -
formamidopyrimidine nucleoside triphosphate amidohydrolase | H2O + Formamidopyrimidine nucleoside triphosphate <-> 2 H(+) + formate + triaminopyrimidine triphosphate | intracellular | 3.5.4.16 | BCK_00820 | -
2,5-Diaminopyrimidine nucleoside triphosphate mutase | H(+) + triaminopyrimidine triphosphate <-> 2,5-Diamino-6-(5'-triphosphoryl-3',4'-trihydroxy-2'-oxopentyl)- amino-4-oxopyrimidine | intracellular | 3.5.4.16 | BCK_00820 | -
2-Amino-4-hydroxy-6-(erythro-1,2,3-trihydroxypropyl) dihydropteridine triphosphate hydrolase | H(+) + H2O + 7,8-dihydroneopterin 3'-triphosphate(4-) <-> 2,5-Diamino-6-(5'-triphosphoryl-3',4'-trihydroxy-2'-oxopentyl)- amino-4-oxopyrimidine | intracellular | 3.5.4.16 | BCK_00820 | -
7-carboxy-7-carbaguanine:ammonia ligase (ADP-forming) | H(+) + H2O + 7-cyano-7-deazaguanine + ADP + phosphate <-> NH4(+) + ATP + 7-carboxy-7-deazaguanine | intracellular | 6.3.4.20 | BCK_01680 | -
6-carboxy-5,6,7,8-tetrahydropterin ammonia-lyase | H(+) + 6-carboxy-5,6,7,8-tetrahydropterin <-> NH4(+) + 7-carboxy-7-deazaguanine | intracellular | 4.3.99.3 | BCK_01670 | -
2-Amino-4-hydroxy-6-(erythro-1,2,3-trihydroxypropyl) dihydropteridine triphosphate phosphohydrolase (alkaline optimum) | 3 H2O + 7,8-dihydroneopterin 3'-triphosphate(4-) <-> 2 H(+) + 3 phosphate + 7,8-dihydroneopterin | intracellular | 3.1.3.1 | BCK_13460 or BCK_19900 | -
2-amino-4-hydroxy-6-(erythro-1,2,3-trihydroxypropyl) dihydropteridine triphosphate lyase | H(+) + triphosphate(4-) + 6-pyruvoyl-5,6,7,8-tetrahydropterin <-> H(+) + 7,8-dihydroneopterin 3'-triphosphate(4-) | intracellular | 4.2.3.12 | BCK_01675 | -
7,8-dihydroneopterin 3'-triphosphate acetaldehyde-lyase (6-carboxy-5,6,7,8-tetrahydropterin and triphosphate-forming) | H(+) + H2O + 7,8-dihydroneopterin 3'-triphosphate(4-) <-> 2 H(+) + 6-carboxy-5,6,7,8-tetrahydropterin + triphosphate(4-) + acetaldehyde | intracellular | 4.1.2.50 | BCK_01675 | -

Genes: BCK_23635, BCK_07530, BCK_07520, BCK_12910, BCK_07515, BCK_07505, BCK_07510, BCK_00820, BCK_13460, BCK_19900, BCK_01675, BCK_11555, BCK_11565, BCK_17415, BCK_23965, BCK_11580, BCK_11585, BCK_17435, BCK_17440, BCK_23945, BCK_23950, BCK_01670, BCK_01680, BCK_01665

Subsystem: Folate biosynthesis